Lysine degradation in Shewanella baltica
Subsystem of Shewanella_baltica_S5_bc05_testmultiplegenomes (TheMEMOLab/SalmonMicrobialGenomeAtlas_SMGA), a genome-scale metabolic model of Shewanella baltica. It holds 4 reactions and 3 genes.
The model file names no subsystems; reactions are grouped by the subsystem or pathway that their identifiers have in BiGG, VMH, KEGG or MetaCyc, so a group may be only a fragment of its pathway.

- O2 + NADPH + L-Lysine → H2O + NADP+ + N6-Hydroxy-L-lysine in the cytosol. L lysine NADPH oxygen oxidoreductase 6 hydroxylating (EC 1.14.13.59), encoded by Shewanella_baltica_S5_bc05__testmultiplegenomes.RAST.CDS.2804.
- Acetyl-CoA + N6-Hydroxy-L-lysine → CoA + N6-Acetyl-N6-hydroxylysine in the cytosol. Acetyl CoA N6 hydroxy L lysine 6 acetyltransferase (EC 2.3.1.102), encoded by Shewanella_baltica_S5_bc05__testmultiplegenomes.RAST.CDS.2805.
- H+ + NADH + Crotonoyl-CoA → NAD+ + Butanoyl-CoA in the cytosol. Butanoyl CoA acceptor 2 3 oxidoreductase (EC 1.3.1.44, 1.3.8.1), encoded by Shewanella_baltica_S5_bc05__testmultiplegenomes.RAST.CDS.1639.
- 6-Amino-2-oxohexanoate → H2O + H+ + Delta1-Piperideine-2-carboxylate in the cytosol. R04175, encoded by unknown gene.